One subsystem of Lactobacillus ultunensis DSM 16047 (Tjmoutinho/Lactobacillus), a genome-scale metabolic model of Lactobacillus ultunensis DSM 16047: 6 reactions and 2 genes.
The model file names no subsystems; reactions are grouped by the subsystem or pathway that their identifiers have in BiGG, VMH, KEGG or MetaCyc, so a group may be only a fragment of its pathway.

- H2O + Taurochenodeoxycholate <=> Taurine + Chenodiol in the cytosol. chenodeoxycholoyltaurine amidohydrolase (EC 3.5.1.24, 3.5.1.74), encoded by 525365_._3_._peg_._582.
- H2O + Taurocholate <=> Taurine + Cholate in the cytosol. Taurocholate amidohydrolase (EC 3.5.1.24), encoded by 525365_._3_._peg_._582.
- H2O + Glycocholate <=> Glycine + Cholate in the cytosol. Glycocholate amidohydrolase (EC 3.5.1.24), encoded by 525365_._3_._peg_._582.
- H2O + Glycochenodeoxycholate <=> Glycine + Chenodiol in the cytosol. Glycochenodeoxycholate amidohydrolase (EC 3.5.1.24), encoded by 525365_._3_._peg_._582.
- Propionyl-CoA + Choloyl-CoA <=> CoA + 3alpha,7alpha,12alpha-Trihydroxy-5beta-24-oxocholestanoyl-CoA in the cytosol. 3alpha,7alpha,12alpha-trihydroxy-5beta-cholanoyl-CoA:propanoyl-CoA C-acyltransferase (EC 2.3.1.176), encoded by 525365_._3_._peg_._309.
- Propionyl-CoA + Chenodeoxycholoyl-CoA <=> CoA + 3alpha,7alpha-Dihydroxy-5beta-24-oxocholestanoyl-CoA in the cytosol. Propanoyl-CoA:acetyl-CoA C-acyltransferase (EC 2.3.1.176), encoded by 525365_._3_._peg_._309.

Genes: 525365_._3_._peg_._582, 525365_._3_._peg_._309

Subsystem: Primary bile acid biosynthesis